De Novo Triacylglycerol Biosynthesis TG(i-22:0/i-21:0/i-20:0) (SMP0042388, PW043292)

Organism: Homo sapiens
Category: Metabolic

Summary:
A triglyceride (TG, triacylglycerol, TAG, or triacylglyceride) is an ester derived from glycerol and three fatty acids. Triglycerides are the main constituents of body fat in humans and other animals, as well as vegetable fat. They are also present in the blood to enable the bidirectional transference of adipose fat and blood glucose from the liver, and are a major component of human skin oils. (Wikipedia) De novo biosynthesis of triglycerides is also known as the phosphatidic acid pathway, and it is mainly associated with the liver and adipose tissue. All membrane-localized enzymes are coloured dark green in the image. First, dihydroxyacetone phosphate (or glycerone phosphate) from glycolysis is used by the cytosolic enzyme glycerol-3-phosphate dehydrogenase [NAD(+)] to synthesize sn-glycerol 3-phosphate. Second, the mitochondrial outer membrane enzyme glycerol-3-phosphate acyltransferase esterifies an acyl-group to the sn-1 position of sn-glycerol 3-phosphate to form 1-acyl-sn-glycerol 3-phosphate (lysophosphatidic acid or LPA). The next three steps are localized to the endoplasmic reticulum membrane. The enzyme 1-acyl-sn-glycerol-3-phosphate acyltransferase converts LPA into phosphatidic acid (1,2-diacyl-sn-glycerol 3-phosphate) by esterifying an acyl-group to the sn-2 position of the glycerol backbone. Next, magnesium-dependent phosphatidate phosphatase catalyzes the conversion of phosphatidic acid into diacylglycerol. Last, the enzyme diacylglycerol O-acyltransferase synthesizes triacylglycerol from diacylglycerol and a fatty acyl-CoA.

Reactions and transport:
1. NADH + Dihydroxyacetone phosphate + Hydrogen Ion => NAD + Glycerol 3-phosphate; catalysed by Glycerol-3-phosphate dehydrogenase [NAD(+)], cytoplasmic (GPD1)
2. Isodocosanoyl-CoA + Glycerol 3-phosphate => Coenzyme A + LPA(i-22:0/0:0); catalysed by Glycerol-3-phosphate acyltransferase 1, mitochondrial (GPAM)
3. Isoheneicosanoyl-CoA + LPA(i-22:0/0:0) => Coenzyme A + PA(i-22:0/i-21:0); catalysed by 1-acyl-sn-glycerol-3-phosphate acyltransferase alpha (AGPAT1)
4. Water + PA(i-22:0/i-21:0) => DG(i-22:0/i-21:0/0:0) + Phosphate; catalysed by Phosphatidate phosphatase LPIN1 (LPIN1)
5. DG(i-22:0/i-21:0/0:0) + Isoeicosanoyl-CoA => Coenzyme A + TG(i-22:0/i-21:0/i-20:0); catalysed by Diacylglycerol O-acyltransferase 1 (DGAT1)

Linked pathways:
Glycolysis via Dihydroxyacetone phosphate

Proteins:
Glycerol-3-phosphate acyltransferase 1, mitochondrial (GPAM, Q9HCL2); Glycerol-3-phosphate dehydrogenase [NAD(+)], cytoplasmic (GPD1, P21695); 1-acyl-sn-glycerol-3-phosphate acyltransferase alpha (AGPAT1, Q99943); Diacylglycerol O-acyltransferase 1 (DGAT1, O75907); Phosphatidate phosphatase LPIN1 (LPIN1, Q14693)

Metabolites:
Coenzyme A; DG(i-22:0/i-21:0/0:0); Dihydroxyacetone phosphate; Glycerol 3-phosphate; Hydrogen Ion; Isodocosanoyl-CoA; Isoeicosanoyl-CoA; Isoheneicosanoyl-CoA; LPA(i-22:0/0:0); NAD; NADH; PA(i-22:0/i-21:0); Phosphate; TG(i-22:0/i-21:0/i-20:0); Water

References:
PMID 18238778, PMID 21873652, PMID 16214399, PMID 8944226, PMID 24549054, PMID 7772607, PMID 14702039, PMID 17974005